A KEGG organism pathway
Organism: Haloplanus rubicundus CBA1113 (Prokaryotes > Archaea > Methanobacteriota > Haloplanus)
Genes are placed on KEGG's reference pathway by orthology. The organism may not use every step.

Reaction sequence 1
Step 1: Pyruvate + Thiamin diphosphate => 2-(alpha-Hydroxyethyl)thiamine diphosphate. Pyruvate + Thiamin diphosphate <=> 2-(alpha-Hydroxyethyl)thiamine diphosphate + CO2 (R00014, EC 1.2.4.1). Catalysed by pyruvate dehydrogenase E1 component subunit alpha: pdhA (DU500_02500), pdhA (DU500_09610); pyruvate dehydrogenase E1 component subunit beta: DU500_02495.
Step 2: 2-(alpha-Hydroxyethyl)thiamine diphosphate + Enzyme N6-(lipoyl)lysine <=> [Dihydrolipoyllysine-residue acetyltransferase] S-acetyldihydrolipoyllysine + Thiamin diphosphate (R03270, EC 1.2.4.1). Catalysed by pyruvate dehydrogenase E1 component subunit alpha: pdhA; pyruvate dehydrogenase E1 component subunit beta: DU500_02495.
Step 3: [Dihydrolipoyllysine-residue acetyltransferase] S-acetyldihydrolipoyllysine <=> Acetyl-CoA + Enzyme N6-(dihydrolipoyl)lysine. Acetyl-CoA + Enzyme N6-(dihydrolipoyl)lysine <=> CoA + [Dihydrolipoyllysine-residue acetyltransferase] S-acetyldihydrolipoyllysine (R02569, EC 2.3.1.12). Catalysed by pyruvate dehydrogenase E2 component (dihydrolipoyllysine-residue acetyltransferase): DU500_02490.
  Alternative to steps 1-3: Pyruvate => Acetyl-CoA. Pyruvate + CoA + NAD+ <=> Acetyl-CoA + CO2 + NADH + H+ (R00209, EC 1.2.1.104). Catalysed by pyruvate dehydrogenase E1 component subunit alpha: pdhA; pyruvate dehydrogenase E1 component subunit beta: DU500_02495; dihydrolipoyl dehydrogenase: lpdA (DU500_02415); pyruvate dehydrogenase E2 component (dihydrolipoyllysine-residue acetyltransferase): DU500_02490. Alternatively: 2 Reduced ferredoxin + Acetyl-CoA + CO2 + 2 H+ <=> 2 Oxidized ferredoxin + Pyruvate + CoA (R01196, EC 1.2.7.1, 1.2.7.11). Catalysed by pyruvate ferredoxin oxidoreductase alpha subunit: DU500_09330; pyruvate ferredoxin oxidoreductase beta subunit: DU500_09325; 2-oxoglutarate/2-oxoacid ferredoxin oxidoreductase subunit alpha: DU500_09840; 2-oxoglutarate/2-oxoacid ferredoxin oxidoreductase subunit beta: DU500_09835.
Step 4: Enzyme N6-(dihydrolipoyl)lysine <=> Enzyme N6-(lipoyl)lysine. Enzyme N6-(dihydrolipoyl)lysine + NAD+ <=> Enzyme N6-(lipoyl)lysine + NADH + H+ (R07618, EC 1.8.1.4). Catalysed by dihydrolipoyl dehydrogenase: lpdA.

Reaction sequence 2
Step 1: Phosphoenolpyruvate + CO2 => Oxaloacetate. Orthophosphate + Oxaloacetate <=> H2O + Phosphoenolpyruvate + CO2 (R00345, EC 4.1.1.31). Catalysed by phosphoenolpyruvate carboxylase: DU500_01395.
Step 2: Oxaloacetate <=> (S)-Malate. (S)-Malate + NAD+ <=> Oxaloacetate + NADH + H+ (R00342, EC 1.1.1.37). Catalysed by malate dehydrogenase: DU500_02885.

Further reactions
  (S)-Malate <=> Pyruvate + CO2. (S)-Malate + NADP+ <=> Pyruvate + CO2 + NADPH + H+ (R00216, EC 1.1.1.40). Catalysed by malate dehydrogenase (oxaloacetate-decarboxylating)(NADP+): DU500_14285, DU500_16320.
  Pyruvate <=> Phosphoenolpyruvate. ATP + Pyruvate + H2O <=> AMP + Phosphoenolpyruvate + Orthophosphate (R00199, EC 2.7.9.2). Catalysed by pyruvate, water dikinase: DU500_03130, DU500_06645.
  Phosphoenolpyruvate => Pyruvate. ATP + Pyruvate <=> ADP + Phosphoenolpyruvate (R00200, EC 2.7.1.40). Catalysed by pyruvate kinase: pyk (DU500_07120).
  Acetyl phosphate => Acetate. Acetyl phosphate + H2O <=> Acetate + Orthophosphate (R00317, EC 3.6.1.7). Catalysed by acylphosphatase: DU500_14375.
  Acetate <=> Acetyl-CoA. ATP + Acetate + CoA <=> ADP + Acetyl-CoA + Orthophosphate (R00229, EC 6.2.1.13). Catalysed by acetate---CoA ligase (ADP-forming): DU500_00890, DU500_02710, DU500_07995, DU500_11630.
  Acetate <=> Acetyl adenylate. ATP + Acetate <=> Diphosphate + Acetyl adenylate (R00316, EC 6.2.1.1). Catalysed by acetyl-CoA synthetase: acs (DU500_09845), DU500_11480.
  Acetyl adenylate <=> Acetyl-CoA. Acetyl adenylate + CoA <=> AMP + Acetyl-CoA (R00236, EC 6.2.1.1). Catalysed by acetyl-CoA synthetase: acs, DU500_11480.
  Acetyl-CoA => Acetoacetyl-CoA. 2 Acetyl-CoA <=> CoA + Acetoacetyl-CoA (R00238, EC 2.3.1.9). Catalysed by acetyl-CoA C-acetyltransferase: DU500_01275, DU500_08005, DU500_09415, DU500_10415.
  Acetyl-CoA => Malonyl-CoA. ATP + Acetyl-CoA + HCO3- <=> ADP + Orthophosphate + Malonyl-CoA (R00742, EC 6.4.1.2). Catalysed by acetyl-CoA/propionyl-CoA/long-chain acyl-CoA carboxylase, biotin carboxylase, biotin carboxyl carrier protein: DU500_11120.
  Acetyl-CoA => alpha-Isopropylmalate. alpha-Isopropylmalate + CoA <=> Acetyl-CoA + 3-Methyl-2-oxobutanoic acid + H2O (R01213, EC 2.3.3.13). Catalysed by 2-isopropylmalate synthase: DU500_13670.
  (R)-Lactate => Pyruvate. (R)-Lactate + 2 Ferricytochrome c <=> Pyruvate + 2 Ferrocytochrome c + 2 H+ (R00197, EC 1.1.2.4). Catalysed by D-lactate dehydrogenase (cytochrome): DU500_08970.
  Phosphoenolpyruvate => Pyruvate. Nucleoside triphosphate + Pyruvate <=> NDP + Phosphoenolpyruvate (R02320, EC 2.7.1.40). Catalysed by pyruvate kinase: pyk.
  (S)-Malate <=> Fumarate. (S)-Malate <=> Fumarate + H2O (R01082, EC 4.2.1.2). Catalysed by fumarate hydratase, class II: DU500_15630.
  Acetaldehyde <=> Acetate. Acetaldehyde + NAD+ + H2O <=> Acetate + NADH + H+ (R00710, EC 1.2.1.3). Catalysed by aldehyde dehydrogenase (NAD+): DU500_09720.
  Ethanol <=> Acetaldehyde. Ethanol + NAD+ <=> Acetaldehyde + NADH + H+ (R00754, EC 1.1.1.1). Catalysed by alcohol dehydrogenase, propanol-preferring: DU500_16330.
  (R)-S-Lactoylglutathione => (R)-Lactate. (R)-S-Lactoylglutathione + H2O <=> Glutathione + (R)-Lactate (R01736, EC 3.1.2.6). Catalysed by hydroxyacylglutathione hydrolase: DU500_06805, DU500_11185.
  (R)-S-Lactoylglutathione <=> Methylglyoxal. (R)-S-Lactoylglutathione <=> Glutathione + Methylglyoxal (R02530, EC 4.4.1.5). Catalysed by lactoylglutathione lyase: DU500_09940, DU500_11070.
  Ethanol <=> Acetaldehyde. Ethanol + 2 Ferricytochrome c <=> 2 Ferrocytochrome c + Acetaldehyde + 2 H+ (R05198, EC 1.1.2.8). Catalysed by alcohol dehydrogenase (cytochrome c): DU500_00400.

This pathway is Pyruvate metabolism - Haloplanus rubicundus CBA1113.
KEGG pathway haj00620
Class: Metabolism > Carbohydrate metabolism

Modules complete in this genome
  CAM (Crassulacean acid metabolism), dark (M00168)
  Pyruvate oxidation, pyruvate => acetyl-CoA (M00307)
